A KEGG organism pathway
Organism: Mannheimia haemolytica 89010807N lktA- (Prokaryotes > Bacteria > other Gammaproteobacteria > Mannheimia)
Genes are placed on KEGG's reference pathway by orthology. The organism may not use every step.

[Reactions]
3-Oxopropanoate => Acetyl-CoA. 3-Oxopropanoate + CoA + NAD+ <=> Acetyl-CoA + CO2 + NADH + H+ (R00705, EC 1.2.1.18, 1.2.1.27). Catalysed by malonate-semialdehyde dehydrogenase (acetylating) / methylmalonate-semialdehyde dehydrogenase: VK67_12920.
3-Oxopropanoate => Acetyl-CoA. 3-Oxopropanoate + CoA + NADP+ <=> Acetyl-CoA + CO2 + NADPH + H+ (R00706, EC 1.2.1.18). Catalysed by malonate-semialdehyde dehydrogenase (acetylating) / methylmalonate-semialdehyde dehydrogenase: VK67_12920.
(Z)-But-2-ene-1,2,3-tricarboxylate <=> (2S,3R)-3-Hydroxybutane-1,2,3-tricarboxylate. (2S,3R)-3-Hydroxybutane-1,2,3-tricarboxylate <=> (Z)-But-2-ene-1,2,3-tricarboxylate + H2O (R04425, EC 4.2.1.99). Catalysed by aconitate hydratase 2 / 2-methylisocitrate dehydratase: VK67_07015.
Propanoyl phosphate <=> Propanoyl-CoA. Propanoyl-CoA + Orthophosphate <=> Propanoyl phosphate + CoA (R00921, EC 2.3.1.8). Catalysed by phosphate acetyltransferase: VK67_07135.
2-Oxobutanoate <=> Propanoyl-CoA. 2-Oxobutanoate + CoA <=> Propanoyl-CoA + Formate (R06987, EC 2.3.1.54). Catalysed by formate C-acetyltransferase: VK67_10665.
Enzyme N6-(dihydrolipoyl)lysine => Enzyme N6-(lipoyl)lysine. Enzyme N6-(dihydrolipoyl)lysine + NAD+ <=> Enzyme N6-(lipoyl)lysine + NADH + H+ (R07618, EC 1.8.1.4). Catalysed by dihydrolipoyl dehydrogenase: VK67_07835.
Propanoate <=> Propanoyl phosphate. ATP + Propanoate <=> ADP + Propanoyl phosphate (R01353, EC 2.7.2.1). Catalysed by acetate kinase: VK67_07130.
Acetyl-CoA => Malonyl-CoA. ATP + Acetyl-CoA + HCO3- <=> ADP + Orthophosphate + Malonyl-CoA (R00742, EC 6.4.1.2). Catalysed by acetyl-CoA carboxylase, biotin carboxylase subunit: VK67_12800; acetyl-CoA carboxylase carboxyl transferase subunit alpha: VK67_00995; acetyl-CoA carboxylase carboxyl transferase subunit beta: VK67_06925; acetyl-CoA carboxylase biotin carboxyl carrier protein: VK67_12795.
(S)-Methylmalonate semialdehyde => Propanoyl-CoA. (S)-Methylmalonate semialdehyde + CoA + NAD+ <=> Propanoyl-CoA + CO2 + NADH + H+ (R00935, EC 1.2.1.27). Catalysed by malonate-semialdehyde dehydrogenase (acetylating) / methylmalonate-semialdehyde dehydrogenase: VK67_12920.
Succinate <=> Succinyl-CoA. ATP + Succinate + CoA <=> ADP + Orthophosphate + Succinyl-CoA (R00405, EC 6.2.1.5). Catalysed by succinyl-CoA synthetase alpha subunit: VK67_06055; succinyl-CoA synthetase beta subunit: sucC (VK67_06060).
Glycerone phosphate => Methylglyoxal. Glycerone phosphate <=> Methylglyoxal + Orthophosphate (R01016, EC 4.2.3.3). Catalysed by methylglyoxal synthase: VK67_12000.
Propane-1,2-diol <=> (S)-Lactaldehyde. Propane-1,2-diol + NAD+ <=> (S)-Lactaldehyde + NADH + H+ (R02257, EC 1.1.1.77). Catalysed by lactaldehyde reductase: VK67_13700.

The pathway described above: Propanoate metabolism - Mannheimia haemolytica 89010807N lktA-
KEGG pathway mhay00640
Class: Metabolism > Carbohydrate metabolism
